A KEGG organism pathway
Organism: Planococcus sp. PAMC 21323 (Prokaryotes > Bacteria > Bacilli > Planococcus)
Genes are placed on KEGG's reference pathway by orthology. The organism may not use every step.

Genes:
- Plano_2664: putative beta-L-N-acetylhexosaminidase [K12373; EC 3.2.1.52]

This pathway is Other glycan degradation - Planococcus sp. PAMC 21323.
KEGG pathway pln00511
Class: Metabolism > Glycan biosynthesis and metabolism
